One subsystem of lane121s003965_shovill (franciscozorrilla/soil_auxo), a genome-scale metabolic model of an organism or community that the file does not name: 4 reactions and 4 genes.
The model file names no subsystems; reactions are grouped by the subsystem or pathway that their identifiers have in BiGG, VMH, KEGG or MetaCyc, so a group may be only a fragment of its pathway.

- AMP + Inorganic triphosphate <=> ADP + Diphosphate in the cytosol. Adenylate kinase (Inorganic triphosphate) (EC 2.7.4.3), encoded by contig00021_53.
- CMP + H2O + H+ => Ammonium + UMP in the cytosol. CMP deaminase (EC 3.5.4.12), encoded by contig00002_153.
- ATP + Ammonium + UTP => ADP + CTP + 2 H+ + Phosphate in the cytosol. CTP synthase  NH3 (EC 6.3.4.2), encoded by contig00005_281.
- 5-Methylcytosine + H2O + H+ => Ammonium + Thymine in the cytosol. 5-Methylcytosine aminohydrolase (EC 3.5.4.1), encoded by contig00045_6.

Subsystem: Nucleotide Metabolism